One subsystem of AGORA2 Pseudomonas aeruginosa PABL056, a genome-scale metabolic model of Pseudomonas aeruginosa PABL056, version 2.01: 398 reactions (part 1 of 2).
Reactions are grouped by the subsystem they have in other AGORA2 strains.

reaction | equation | compartment | EC | gene rule | PMID
1,5-Diaminopentane diffusion extracellular to periplasm | 1,5-Diaminopentane [extracellular] <=> 1,5-Diaminopentane [periplasm] | several | - | - | -
Lysine/Cadaverine antiporter, periplasmatic | 1,5-Diaminopentane [cytoplasm] + H+ [periplasm] + L-lysine [periplasm] <=> 1,5-Diaminopentane [periplasm] + H+ [cytoplasm] + L-lysine [cytoplasm] | several | - | - | -
L-lysine reversible transport via proton symport, periplasmatic | H+ [periplasm] + L-lysine [periplasm] <=> H+ [cytoplasm] + L-lysine [cytoplasm] | several | - | - | -
L-lysine transport out via proton antiport (cytoplasm to extracellular), periplasmatic | H+ [periplasm] + L-lysine [cytoplasm] => H+ [cytoplasm] + L-lysine [periplasm] | several | - | - | -
L-lysine diffusion extracellular to periplasm | L-lysine [extracellular] <=> L-lysine [periplasm] | several | - | - | -
1,5-Diaminopentane (cadaverine) export, periplasmatic | 1,5-Diaminopentane [cytoplasm] => 1,5-Diaminopentane [periplasm] | several | - | - | -
2-Hydroxyphenylacetate diffusion extracellular to periplasm | 2-Hydroxyphenylacetate [extracellular] <=> 2-Hydroxyphenylacetate [periplasm] | several | - | - | -
2-Hydroxyphenylacetate transport in via proton symport reversible, periplasmatic | 2-Hydroxyphenylacetate [periplasm] + H+ [periplasm] <=> 2-Hydroxyphenylacetate [cytoplasm] + H+ [cytoplasm] | several | - | - | -
(3,4-dihydroxyphenyl)acetate diffusion extracellular to periplasm | (3,4-dihydroxyphenyl)acetate [extracellular] <=> (3,4-dihydroxyphenyl)acetate [periplasm] | several | - | - | -
(3,4-dihydroxyphenyl)acetate transport in via proton symport reversible, periplasmatic | (3,4-dihydroxyphenyl)acetate [periplasm] + H+ [periplasm] <=> (3,4-dihydroxyphenyl)acetate [cytoplasm] + H+ [cytoplasm] | several | - | - | -
L-dopa diffusion extracellular to periplasm | L-dopa [extracellular] <=> L-dopa [periplasm] | several | - | - | -
L-Dopa/Dopamine antiport, periplasmatic | L-dopa [periplasm] + Dopamine [cytoplasm] <=> L-dopa [cytoplasm] + Dopamine [periplasm] | several | - | - | -
Dopamine diffusion extracellular to periplasm | Dopamine [extracellular] <=> Dopamine [periplasm] | several | - | - | -
3-Hydroxyphenylacetate diffusion extracellular to periplasm | 3-Hydroxyphenylacetate [extracellular] <=> 3-Hydroxyphenylacetate [periplasm] | several | - | - | -
3-Hydroxyphenylacetate transport in via proton symport reversible, periplasmatic | 3-Hydroxyphenylacetate [periplasm] + H+ [periplasm] <=> 3-Hydroxyphenylacetate [cytoplasm] + H+ [cytoplasm] | several | - | - | -
4-Aminobutanoate diffusion extracellular to periplasm | 4-Aminobutanoate [extracellular] <=> 4-Aminobutanoate [periplasm] | several | - | - | -
Transport of 4-Aminobutyrate  via Proton Symport, Reversible, periplasmatic | 4-Aminobutanoate [periplasm] + H+ [periplasm] <=> 4-Aminobutanoate [cytoplasm] + H+ [cytoplasm] | several | - | - | -
4-hydroxyphenylacetate diffusion extracellular to periplasm | 4-hydroxyphenylacetate [extracellular] <=> 4-hydroxyphenylacetate [periplasm] | several | - | - | -
hydroxyphenylacetate transport in via proton symporter, periplasmatic | 4-hydroxyphenylacetate [periplasm] + H+ [periplasm] <=> 4-hydroxyphenylacetate [cytoplasm] + H+ [cytoplasm] | several | - | - | -
5-aminosalicylic acid (Mesalamine) diffusion extracellular to periplasm | 5-Aminosalicylic Acid (Mesalamine) [extracellular] <=> 5-Aminosalicylic Acid (Mesalamine) [periplasm] | several | - | - | -
5-Aminosalicylic Acid (Mesalamine) transport via proton symport, periplasmatic | 5-Aminosalicylic Acid (Mesalamine) [periplasm] + H+ [periplasm] <=> 5-Aminosalicylic Acid (Mesalamine) [cytoplasm] + H+ [cytoplasm] | several | - | - | -
5-Fluorouracil diffusion extracellular to periplasm | 5-Fluorouracil [extracellular] <=> 5-Fluorouracil [periplasm] | several | - | - | -
5-Fluorouracil transport via Faciliated Diffusion, periplasmatic | 5-Fluorouracil [periplasm] <=> 5-Fluorouracil [cytoplasm] | several | - | - | -
7-Aminoclonazepam diffusion extracellular to periplasm | 7-Aminoclonazepam [extracellular] <=> 7-Aminoclonazepam [periplasm] | several | - | - | -
7-Aminoclonazepam transport, reversible, hypothetical reaction, periplasmatic | 7-Aminoclonazepam [periplasm] <=> 7-Aminoclonazepam [cytoplasm] | several | - | - | -
4-Aminobenzoyl-Beta-Alanine diffusion extracellular to periplasm | 4-Aminobenzoyl-Beta-Alanine [extracellular] <=> 4-Aminobenzoyl-Beta-Alanine [periplasm] | several | - | - | -
4-Aminobenzoyl-Beta-Alanine transport via proton symport, periplasmatic | 4-Aminobenzoyl-Beta-Alanine [periplasm] + H+ [periplasm] <=> 4-Aminobenzoyl-Beta-Alanine [cytoplasm] + H+ [cytoplasm] | several | - | - | -
N-Acetyl-5-Aminosalicylic Acid permease, periplasmatic | N-Acetyl-5-Aminosalicylic Acid [cytoplasm] <=> N-Acetyl-5-Aminosalicylic Acid [periplasm] | several | - | - | -
N-Acetyl-5-Aminosalicylic Acid diffusion extracellular to periplasm | N-Acetyl-5-Aminosalicylic Acid [extracellular] <=> N-Acetyl-5-Aminosalicylic Acid [periplasm] | several | - | - | -
acetoacetate diffusion extracellular to periplasm | Acetoacetate [extracellular] <=> Acetoacetate [periplasm] | several | - | - | -
Acetoacetate Transport via Proton Symport, periplasmatic | Acetoacetate [periplasm] + H+ [periplasm] <=> Acetoacetate [cytoplasm] + H+ [cytoplasm] | several | - | - | -
acetaldehyde diffusion extracellular to periplasm | Acetaldehyde [extracellular] <=> Acetaldehyde [periplasm] | several | - | - | -
Acetaldehyde Reversible Transport, periplasmatic | Acetaldehyde [periplasm] <=> Acetaldehyde [cytoplasm] | several | - | - | -
N-acetyl-D-glucosamine diffusion extracellular to periplasm | N-acetyl-D-glucosamine [extracellular] <=> N-acetyl-D-glucosamine [periplasm] | several | - | - | -
N-Acetyl-D-glucosamine transport via PEP:Pyr PTS, periplasmatic | N-acetyl-D-glucosamine [periplasm] + Phosphoenolpyruvate [cytoplasm] => N-acetyl-D-glucosamine 6-phosphate(2-) [cytoplasm] + Pyruvate [cytoplasm] | several | - | - | -
Transport of Pyruvate Reversible via Proton Symport, periplasmatic | H+ [periplasm] + Pyruvate [periplasm] <=> H+ [cytoplasm] + Pyruvate [cytoplasm] | several | - | - | -
N-Acetylisoniazid permease, periplasmatic | N-Acetylisoniazid [cytoplasm] <=> N-Acetylisoniazid [periplasm] | several | - | - | -
N-Acetylisoniazid diffusion extracellular to periplasm | N-Acetylisoniazid [extracellular] <=> N-Acetylisoniazid [periplasm] | several | - | - | -
acetate diffusion extracellular to periplasm | Acetate [extracellular] <=> Acetate [periplasm] | several | - | - | -
acetate transporter, periplasmatic | Acetate [periplasm] <=> Acetate [cytoplasm] | several | - | - | -
Adenine diffusion extracellular to periplasm | Adenine [extracellular] <=> Adenine [periplasm] | several | - | - | -
Adenosylcobalamin diffusion extracellular to periplasm | Adenosylcobalamin [extracellular] <=> Adenosylcobalamin [periplasm] | several | - | - | -
Adenosylcobalamin transport via ABC system, periplasmatic | Adenosylcobalamin [periplasm] + ATP [cytoplasm] + H2O [cytoplasm] => Adenosylcobalamin [cytoplasm] + ADP [cytoplasm] + H+ [cytoplasm] + phosphate [cytoplasm] | several | - | - | -
Release of B12 by SIMPle Diffusion, periplasmatic | Adenosylcobalamin [cytoplasm] => Adenosylcobalamin [periplasm] | several | - | - | -
2-Oxoglutarate diffusion extracellular to periplasm | 2-Oxoglutarate [extracellular] <=> 2-Oxoglutarate [periplasm] | several | - | - | -
2-oxoglutarate reversible transport via symport, periplasmatic | 2-Oxoglutarate [periplasm] + H+ [periplasm] <=> 2-Oxoglutarate [cytoplasm] + H+ [cytoplasm] | several | - | - | -
L-alanyl-L-aspartate diffusion extracellular to periplasm | L-alanyl-L-aspartate [extracellular] <=> L-alanyl-L-aspartate [periplasm] | several | - | - | -
L-alanyl-L-aspartate transport via ABC system, periplasmatic | L-alanyl-L-aspartate [periplasm] + ATP [cytoplasm] + H2O [cytoplasm] => ADP [cytoplasm] + L-alanyl-L-aspartate [cytoplasm] + H+ [cytoplasm] + phosphate [cytoplasm] | several | - | - | -
L-alanyl-L-glutamine diffusion extracellular to periplasm | L-alanyl-L-glutamine [extracellular] <=> L-alanyl-L-glutamine [periplasm] | several | - | - | -
L-alanyl-L-glutamine transport via ABC system, periplasmatic | L-alanyl-L-glutamine [periplasm] + ATP [cytoplasm] + H2O [cytoplasm] => ADP [cytoplasm] + L-alanyl-L-glutamine [cytoplasm] + H+ [cytoplasm] + phosphate [cytoplasm] | several | - | - | -
L-alanyl-L-glutamate diffusion extracellular to periplasm | L-alanyl-L-glutamate [extracellular] <=> L-alanyl-L-glutamate [periplasm] | several | - | - | -
L-alanyl-L-glutamate transport via ABC system, periplasmatic | L-alanyl-L-glutamate [periplasm] + ATP [cytoplasm] + H2O [cytoplasm] => ADP [cytoplasm] + L-alanyl-L-glutamate [cytoplasm] + H+ [cytoplasm] + phosphate [cytoplasm] | several | - | - | -
L-alanylglycine diffusion extracellular to periplasm | L-alanylglycine [extracellular] <=> L-alanylglycine [periplasm] | several | - | - | -
L-alanylglycine transport via ABC system, periplasmatic | L-alanylglycine [periplasm] + ATP [cytoplasm] + H2O [cytoplasm] => ADP [cytoplasm] + L-alanylglycine [cytoplasm] + H+ [cytoplasm] + phosphate [cytoplasm] | several | - | - | -
L-alanyl-L-histidine diffusion extracellular to periplasm | L-alanyl-L-histidine [extracellular] <=> L-alanyl-L-histidine [periplasm] | several | - | - | -
L-alanyl-L-histidine transport via ABC system, periplasmatic | L-alanyl-L-histidine [periplasm] + ATP [cytoplasm] + H2O [cytoplasm] => ADP [cytoplasm] + L-alanyl-L-histidine [cytoplasm] + H+ [cytoplasm] + phosphate [cytoplasm] | several | - | - | -
L-alanyl-L-leucine diffusion extracellular to periplasm | L-alanyl-L-leucine [extracellular] <=> L-alanyl-L-leucine [periplasm] | several | - | - | -
L-alanyl-L-leucine transport via ABC system, periplasmatic | L-alanyl-L-leucine [periplasm] + ATP [cytoplasm] + H2O [cytoplasm] => ADP [cytoplasm] + L-alanyl-L-leucine [cytoplasm] + H+ [cytoplasm] + phosphate [cytoplasm] | several | - | - | -
L-alanyl-L-threonine diffusion extracellular to periplasm | L-alanyl-L-threonine [extracellular] <=> L-alanyl-L-threonine [periplasm] | several | - | - | -
L-alanyl-L-threonine transport via ABC system, periplasmatic | L-alanyl-L-threonine [periplasm] + ATP [cytoplasm] + H2O [cytoplasm] => ADP [cytoplasm] + L-alanyl-L-threonine [cytoplasm] + H+ [cytoplasm] + phosphate [cytoplasm] | several | - | - | -
L-alanine diffusion extracellular to periplasm | L-alanine [extracellular] <=> L-alanine [periplasm] | several | - | - | -
Transport of Alanine via Pat4, periplasmatic | L-alanine [periplasm] <=> L-alanine [cytoplasm] | several | - | - | -
L-alanine transport in via proton symport, periplasmatic | L-alanine [periplasm] + H+ [periplasm] => L-alanine [cytoplasm] + H+ [cytoplasm] | several | - | - | -
7-Amino Nitrozepam diffusion extracellular to periplasm | 7-Amino Nitrozepam [extracellular] <=> 7-Amino Nitrozepam [periplasm] | several | - | - | -
7-Amino Nitrozepam transport, reversible, hypothetical reaction, periplasmatic | 7-Amino Nitrozepam [periplasm] <=> 7-Amino Nitrozepam [cytoplasm] | several | - | - | -
Arbutin diffusion extracellular to periplasm | Arbutin [extracellular] <=> Arbutin [periplasm] | several | - | - | -
arbutin transport via PEP:Pyr PTS, periplasmatic | Arbutin [periplasm] + Phosphoenolpyruvate [cytoplasm] => Arbutin 6-phosphate [cytoplasm] + Pyruvate [cytoplasm] | several | - | - | -
L-arginine diffusion extracellular to periplasm | L-arginine [extracellular] <=> L-arginine [periplasm] | several | - | - | -
L arginine transport in via proton symport, periplasmatic | L-arginine [periplasm] + H+ [periplasm] => L-arginine [cytoplasm] + H+ [cytoplasm] | several | - | - | -
Y+Lat2 Utilized Transport, periplasmatic | L-arginine [periplasm] + Ornithine [cytoplasm] <=> L-arginine [cytoplasm] + Ornithine [periplasm] | several | - | - | -
orntithine reversible transport in via proton symport, periplasmatic | H+ [periplasm] + Ornithine [periplasm] <=> H+ [cytoplasm] + Ornithine [cytoplasm] | several | - | - | -
Ornithine diffusion extracellular to periplasm | Ornithine [extracellular] <=> Ornithine [periplasm] | several | - | - | -
L-asparagine diffusion extracellular to periplasm | L-asparagine [extracellular] <=> L-asparagine [periplasm] | several | - | - | -
L-asparagine reversible transport via proton symport, periplasmatic | L-asparagine [periplasm] + H+ [periplasm] <=> L-asparagine [cytoplasm] + H+ [cytoplasm] | several | - | - | -
arsenite diffusion extracellular to periplasm | arsenite [extracellular] <=> arsenite [periplasm] | several | - | - | -
arsenite transport via diffusion, periplasmatic | arsenite [periplasm] <=> arsenite [cytoplasm] | several | - | - | -
arsenate diffusion extracellular to periplasm | arsenate [extracellular] <=> arsenate [periplasm] | several | - | - | -
Arsenate transport via permease, periplasmatic | arsenate [periplasm] <=> arsenate [cytoplasm] | several | - | - | -
L-aspartate diffusion extracellular to periplasm | L-aspartate [extracellular] <=> L-aspartate [periplasm] | several | - | - | -
L-aspartate transport via ABC system, periplasmatic | L-aspartate [periplasm] + ATP [cytoplasm] + H2O [cytoplasm] => ADP [cytoplasm] + L-aspartate [cytoplasm] + H+ [cytoplasm] + phosphate [cytoplasm] | several | 3.6.3.21 | - | -
L-aspartate reversible transport via proton symport, periplasmatic | L-aspartate [periplasm] + H+ [periplasm] <=> L-aspartate [cytoplasm] + H+ [cytoplasm] | several | - | - | -
Aspartate transport via proton symport (2 H) irreversible, periplasmatic | L-aspartate [periplasm] + 2 H+ [periplasm] => L-aspartate [cytoplasm] + 2 H+ [cytoplasm] | several | - | - | -
(R)-3-hydroxybutyrate diffusion extracellular to periplasm | (R)-3-hydroxybutyrate [extracellular] <=> (R)-3-hydroxybutyrate [periplasm] | several | - | - | -
Transport of (R)-3-hydroxybutanoate [extraorganism-cytosol](passive), periplasmatic | (R)-3-hydroxybutyrate [periplasm] <=> (R)-3-hydroxybutyrate [cytoplasm] | several | - | - | -
N(alpha)-Benzyloxycarbonyl-L-leucine transport via proton symport, periplasmatic | N(alpha)-Benzyloxycarbonyl-L-leucine [periplasm] + H+ [periplasm] <=> N(alpha)-Benzyloxycarbonyl-L-leucine [cytoplasm] + H+ [cytoplasm] | several | - | - | -
R 2 3 Butanediol diffusion extracellular to periplasm | R R 2 3 Butanediol [extracellular] <=> R R 2 3 Butanediol [periplasm] | several | - | - | -
R R butanediol transport inout via diffusion reversible, periplasmatic | R R 2 3 Butanediol [cytoplasm] <=> R R 2 3 Butanediol [periplasm] | several | - | - | -
butanesulfonate diffusion extracellular to periplasm | butanesulfonate [extracellular] <=> butanesulfonate [periplasm] | several | - | - | -
butanesulfonate transport via ABC system, periplasmatic | ATP [cytoplasm] + butanesulfonate [periplasm] + H2O [cytoplasm] => ADP [cytoplasm] + butanesulfonate [cytoplasm] + H+ [cytoplasm] + phosphate [cytoplasm] | several | - | - | -
butyrate diffusion extracellular to periplasm | Butyrate [extracellular] <=> Butyrate [periplasm] | several | - | - | -
Butyrate transport via proton symport, periplasmatic | Butyrate [periplasm] + H+ [periplasm] => Butyrate [cytoplasm] + H+ [cytoplasm] | several | - | - | -
Benzamide transport via proton symport, periplasm | Benzamide [periplasm] + H+ [periplasm] <=> Benzamide [cytoplasm] + H+ [cytoplasm] | several | - | - | -
Balsalazide diffusion extracellular to periplasm | Balsalazide [extracellular] <=> Balsalazide [periplasm] | several | - | - | -
Balsalazide transport via proton symport, periplasmatic | Balsalazide [periplasm] + H+ [periplasm] <=> Balsalazide [cytoplasm] + H+ [cytoplasm] | several | - | - | -
beta-glucuronidase reaction product export Benzoate, periplasmatic | benzoate [cytoplasm] => benzoate [periplasm] | several | - | - | -
benzoate diffusion extracellular to periplasm | benzoate [extracellular] <=> benzoate [periplasm] | several | - | - | -
chenodeoxycholate diffusion extracellular to periplasm | chenodeoxycholate [extracellular] <=> chenodeoxycholate [periplasm] | several | - | - | -
calcium(2+) diffusion extracellular to periplasm | calcium(2+) [extracellular] <=> calcium(2+) [periplasm] | several | 3.6.3.8 | - | -
Calcium transport via proton antiport, irreversible, periplasmatic | calcium(2+) [periplasm] + H+ [cytoplasm] => calcium(2+) [cytoplasm] + H+ [periplasm] | several | - | - | -
Cob(I)alamin diffusion extracellular to periplasm | Cob(I)alamin [extracellular] <=> Cob(I)alamin [periplasm] | several | - | - | -
Cob(1)alamin transport via ABC system, periplasmatic | ATP [cytoplasm] + Cob(I)alamin [periplasm] + H2O [cytoplasm] => ADP [cytoplasm] + Cob(I)alamin [cytoplasm] + H+ [cytoplasm] + phosphate [cytoplasm] | several | 3.6.3.33 | - | -
Cobalamin secretion, periplasmatic | Cob(I)alamin [cytoplasm] => Cob(I)alamin [periplasm] | several | - | - | -
Cob(II)alamin diffusion extracellular to periplasm | Cob(II)alamin [extracellular] <=> Cob(II)alamin [periplasm] | several | - | - | -
Cob(II)alamin transport via ABC system, periplasmatic | ATP [cytoplasm] + Cob(II)alamin [periplasm] + H2O [cytoplasm] => ADP [cytoplasm] + Cob(II)alamin [cytoplasm] + H+ [cytoplasm] + phosphate [cytoplasm] | several | - | - | -
cadmium transport out via ABC system, periplasmatic | ATP [cytoplasm] + Cadmium [cytoplasm] + H2O [cytoplasm] => ADP [cytoplasm] + Cadmium [periplasm] + H+ [cytoplasm] + phosphate [cytoplasm] | several | - | - | -
cadmium transport out via antiport, reversible, periplasmatic | Cadmium [cytoplasm] + H+ [periplasm] + potassium [periplasm] <=> Cadmium [periplasm] + H+ [cytoplasm] + potassium [cytoplasm] | several | - | - | -
Cadmium diffusion extracellular to periplasm | Cadmium [extracellular] <=> Cadmium [periplasm] | several | - | - | -
potassium transport via uniport reversible (facilitated diffusion), periplasmatic | potassium [periplasm] <=> potassium [cytoplasm] | several | - | - | -
potassium proton antiporter irreversible, periplasmatic | H+ [periplasm] + potassium [cytoplasm] => H+ [cytoplasm] + potassium [periplasm] | several | - | - | -
potassium diffusion extracellular to periplasm | potassium [extracellular] <=> potassium [periplasm] | several | - | - | -
ZN2t4, periplasmatic | H+ [periplasm] + potassium [periplasm] + Zinc [cytoplasm] <=> H+ [cytoplasm] + potassium [cytoplasm] + Zinc [periplasm] | several | - | - | -
Zinc diffusion extracellular to periplasm | Zinc [extracellular] <=> Zinc [periplasm] | several | - | - | -
zinc transport via ABC system, periplasmatic | ATP [cytoplasm] + H2O [cytoplasm] + Zinc [periplasm] => ADP [cytoplasm] + H+ [cytoplasm] + phosphate [cytoplasm] + Zinc [cytoplasm] | several | 3.6.3.5 | - | -
L-cysteinylglycine diffusion extracellular to periplasm | L-cysteinylglycine [extracellular] <=> L-cysteinylglycine [periplasm] | several | - | - | -
L-cysteinylglycine transport via ABC system, periplasmatic | ATP [cytoplasm] + L-cysteinylglycine [periplasm] + H2O [cytoplasm] => ADP [cytoplasm] + L-cysteinylglycine [cytoplasm] + H+ [cytoplasm] + phosphate [cytoplasm] | several | - | - | -
Chloramphenicol diffusion extracellular to periplasm | Chloramphenicol [extracellular] <=> Chloramphenicol [periplasm] | several | - | - | -
Chloramphenicol transport, reversible, hypothetical reaction, periplasmatic | Chloramphenicol [periplasm] <=> Chloramphenicol [cytoplasm] | several | - | - | -
Cholate diffusion extracellular to periplasm | Cholate [extracellular] <=> Cholate [periplasm] | several | - | - | -
Choline diffusion extracellular to periplasm | Choline [extracellular] <=> Choline [periplasm] | several | - | - | -
choline transport via proton symport, reversible, periplasmatic | Choline [periplasm] + H+ [periplasm] <=> Choline [cytoplasm] + H+ [cytoplasm] | several | - | - | -
Citrate diffusion extracellular to periplasm | Citrate [extracellular] <=> Citrate [periplasm] | several | - | - | -
citrate transport in via proton symport, periplasmatic | Citrate [periplasm] + H+ [periplasm] => Citrate [cytoplasm] + H+ [cytoplasm] | several | - | - | -
Chloride diffusion extracellular to periplasm | Chloride [extracellular] <=> Chloride [periplasm] | several | - | - | -
Major Facilitator(MFS) TCDB:2.A.1.14.6, periplasmatic | Chloride [periplasm] <=> Chloride [cytoplasm] | several | - | - | -
carbon dioxide diffusion extracellular to periplasm | CO2 [extracellular] <=> CO2 [periplasm] | several | - | - | -
CO2 Transporter via Diffusion, periplasmatic | CO2 [periplasm] <=> CO2 [cytoplasm] | several | - | - | -
Co2+ diffusion extracellular to periplasm | Co2+ [extracellular] <=> Co2+ [periplasm] | several | - | - | -
cobalt transport in/out via permease (no H+), periplasmatic | Co2+ [cytoplasm] <=> Co2+ [periplasm] | several | - | - | -
cytosine diffusion extracellular to periplasm | cytosine [extracellular] <=> cytosine [periplasm] | several | - | - | -
cytosine transport in via proton symport, periplasmatic | cytosine [periplasm] + H+ [periplasm] => cytosine [cytoplasm] + H+ [cytoplasm] | several | - | - | -
Cu2+ diffusion extracellular to periplasm | Cu2+ [extracellular] <=> Cu2+ [periplasm] | several | - | - | -
Copper transport via ABC system, periplasmatic | ATP [cytoplasm] + Cu2+ [periplasm] + H2O [cytoplasm] => ADP [cytoplasm] + Cu2+ [cytoplasm] + H+ [cytoplasm] + phosphate [cytoplasm] | several | - | - | -
Copper export via ATPase, periplasmatic | ATP [cytoplasm] + Cu2+ [cytoplasm] + H2O [cytoplasm] => ADP [cytoplasm] + Cu2+ [periplasm] + H+ [cytoplasm] + phosphate [cytoplasm] | several | - | - | -
Clonazepam diffusion extracellular to periplasm | Clonazepam [extracellular] <=> Clonazepam [periplasm] | several | - | - | -
Clonazepam transport, reversible, hypothetical reaction, periplasmatic | Clonazepam [periplasm] <=> Clonazepam [cytoplasm] | several | - | - | -
deoxycholic acid diffusion extracellular to periplasm | deoxycholic acid [extracellular] <=> deoxycholic acid [periplasm] | several | - | - | -
glycochenodeoxycholate diffusion extracellular to periplasm | glycochenodeoxycholate [extracellular] <=> glycochenodeoxycholate [periplasm] | several | - | - | -
5,6-Dihydro-5-fluorouracil diffusion extracellular to periplasm | 5,6-Dihydro-5-fluorouracil [extracellular] <=> 5,6-Dihydro-5-fluorouracil [periplasm] | several | - | - | -
5,6-Dihydro 5-Fluoro Uracil Transport via Faciliated Diffusion, periplasmatic | 5,6-Dihydro-5-fluorouracil [periplasm] <=> 5,6-Dihydro-5-fluorouracil [cytoplasm] | several | - | - | -
1,4-Dihydroxy-2-naphthoyl-CoA diffusion extracellular to periplasm | 1,4-Dihydroxy-2-naphthoyl-CoA [extracellular] <=> 1,4-Dihydroxy-2-naphthoyl-CoA [periplasm] | several | - | - | -
Transport of 1,4-Dihydroxy-2-naphthoyl-CoA, hypothetical reaction, periplasmatic | 1,4-Dihydroxy-2-naphthoyl-CoA [periplasm] <=> 1,4-Dihydroxy-2-naphthoyl-CoA [cytoplasm] | several | - | - | -
2-deoxy-D-ribose diffusion extracellular to periplasm | 2-deoxy-D-ribose [extracellular] <=> 2-deoxy-D-ribose [periplasm] | several | - | - | -
Deoxyribose transport via ABC system, periplasmatic | ATP [cytoplasm] + 2-deoxy-D-ribose [periplasm] + H2O [cytoplasm] => ADP [cytoplasm] + 2-deoxy-D-ribose [cytoplasm] + H+ [cytoplasm] + phosphate [cytoplasm] | several | - | - | -
etha[c] diffusion extracellular to periplasm | Ethanolamine [extracellular] <=> Ethanolamine [periplasm] | several | - | - | -
Ethanolamine transport in via proton symport, periplasmatic | Ethanolamine [periplasm] + H+ [periplasm] => Ethanolamine [cytoplasm] + H+ [cytoplasm] | several | - | - | -
ethanesulfonate diffusion extracellular to periplasm | ethanesulfonate [extracellular] <=> ethanesulfonate [periplasm] | several | - | - | -
ethanesulfonate transport via ABC system, periplasmatic | ATP [cytoplasm] + ethanesulfonate [periplasm] + H2O [cytoplasm] => ADP [cytoplasm] + ethanesulfonate [cytoplasm] + H+ [cytoplasm] + phosphate [cytoplasm] | several | - | - | -
ethanol diffusion extracellular to periplasm | Ethanol [extracellular] <=> Ethanol [periplasm] | several | - | - | -
ethanol reversible transport via proton symport, periplasmatic | Ethanol [periplasm] + H+ [periplasm] <=> Ethanol [cytoplasm] + H+ [cytoplasm] | several | - | - | -
formaldehyde diffusion extracellular to periplasm | formaldehyde [extracellular] <=> formaldehyde [periplasm] | several | - | - | -
Free Diffusion, periplasmatic | formaldehyde [periplasm] <=> formaldehyde [cytoplasm] | several | - | - | -
5-Fluorocytosine diffusion extracellular to periplasm | 5-Fluorocytosine [extracellular] <=> 5-Fluorocytosine [periplasm] | several | - | - | -
5-fluorocytosine transport via Faciliated Diffusion, periplasmatic | 5-Fluorocytosine [periplasm] <=> 5-Fluorocytosine [cytoplasm] | several | - | - | -
Fe2+ diffusion extracellular to periplasm | Fe2+ [extracellular] <=> Fe2+ [periplasm] | several | - | - | -
iron (II) transport via ABC system, periplasmatic | ATP [cytoplasm] + Fe2+ [periplasm] + H2O [cytoplasm] => ADP [cytoplasm] + Fe2+ [cytoplasm] + H+ [cytoplasm] + phosphate [cytoplasm] | several | - | - | -
Fe3+ diffusion extracellular to periplasm | Fe3+ [extracellular] <=> Fe3+ [periplasm] | several | - | - | -
iron (III) transport via ABC system, periplasmatic | ATP [cytoplasm] + Fe3+ [periplasm] + H2O [cytoplasm] => ADP [cytoplasm] + Fe3+ [cytoplasm] + H+ [cytoplasm] + phosphate [cytoplasm] | several | 3.6.3.30 | - | -
D-Fructose diffusion extracellular to periplasm | D-Fructose [extracellular] <=> D-Fructose [periplasm] | several | - | - | -
D-fructose transport via PEP:Pyr PTS, periplasmatic | D-Fructose [periplasm] + Phosphoenolpyruvate [cytoplasm] => D-Fructose 1-phosphate [cytoplasm] + Pyruvate [cytoplasm] | several | - | - | -
Fumarate diffusion extracellular to periplasm | Fumarate [extracellular] <=> Fumarate [periplasm] | several | - | - | -
Fumarate transport via proton symport (2 H), periplasmatic | Fumarate [periplasm] + 2 H+ [periplasm] => Fumarate [cytoplasm] + 2 H+ [cytoplasm] | several | - | - | -
fumarate reversible transport via symport, periplasmatic | Fumarate [periplasm] + H+ [periplasm] <=> Fumarate [cytoplasm] + H+ [cytoplasm] | several | - | - | -
galactitol diffusion extracellular to periplasm | galactitol [extracellular] <=> galactitol [periplasm] | several | - | - | -
Galactitol transport via PEP:Pyr PTS, periplasmatic | galactitol [periplasm] + Phosphoenolpyruvate [cytoplasm] => Galactitol 1-phosphate [cytoplasm] + Pyruvate [cytoplasm] | several | - | - | -
D-Glucosamine diffusion extracellular to periplasm | D-Glucosamine [extracellular] <=> D-Glucosamine [periplasm] | several | - | - | -
D-glucosamine transport via PEP:Pyr PTS, periplasmatic | D-Glucosamine [periplasm] + Phosphoenolpyruvate [cytoplasm] => D-Glucosamine 6-phosphate [cytoplasm] + Pyruvate [cytoplasm] | several | - | - | -
Glycocholate diffusion extracellular to periplasm | glycocholate [extracellular] <=> glycocholate [periplasm] | several | - | - | -
D-gluconate diffusion extracellular to periplasm | D-gluconate [extracellular] <=> D-gluconate [periplasm] | several | - | - | -
D-gluconate transport via proton symport, reversible, periplasmatic | D-gluconate [periplasm] + H+ [periplasm] <=> D-gluconate [cytoplasm] + H+ [cytoplasm] | several | - | - | -
D-glucose diffusion extracellular to periplasm | D-glucose [extracellular] <=> D-glucose [periplasm] | several | - | - | -
D-glucose transport via PEP:Pyr PTS, periplasmatic | D-glucose [periplasm] + Phosphoenolpyruvate [cytoplasm] => D-Glucose 6-phosphate [cytoplasm] + Pyruvate [cytoplasm] | several | - | - | -
L-glutamate diffusion extracellular to periplasm | L-glutamate [extracellular] <=> L-glutamate [periplasm] | several | - | - | -
L-glutamate transport via ABC system, periplasmatic | ATP [cytoplasm] + L-glutamate [periplasm] + H2O [cytoplasm] => ADP [cytoplasm] + L-glutamate [cytoplasm] + H+ [cytoplasm] + phosphate [cytoplasm] | several | 3.6.3.21 | - | -
L-glutamate transport via proton symport, reversible, periplasmatic | L-glutamate [periplasm] + H+ [periplasm] <=> L-glutamate [cytoplasm] + H+ [cytoplasm] | several | - | - | -
Major Facilitator (Mfs) Tcdb:2.A.18.6.3, periplasmatic | L-glutamate [periplasm] + Sodium [periplasm] => L-glutamate [cytoplasm] + Sodium [cytoplasm] | several | - | - | -
Glycyl-L-asparagine diffusion extracellular to periplasm | Glycyl-L-asparagine [extracellular] <=> Glycyl-L-asparagine [periplasm] | several | - | - | -
Glycyl-L-asparagine transport via ABC system, periplasmatic | ATP [cytoplasm] + Glycyl-L-asparagine [periplasm] + H2O [cytoplasm] => ADP [cytoplasm] + Glycyl-L-asparagine [cytoplasm] + H+ [cytoplasm] + phosphate [cytoplasm] | several | - | - | -
Glycyl-L-aspartate diffusion extracellular to periplasm | Glycyl-L-aspartate [extracellular] <=> Glycyl-L-aspartate [periplasm] | several | - | - | -
Glycyl-L-aspartate transport via ABC system, periplasmatic | ATP [cytoplasm] + Glycyl-L-aspartate [periplasm] + H2O [cytoplasm] => ADP [cytoplasm] + Glycyl-L-aspartate [cytoplasm] + H+ [cytoplasm] + phosphate [cytoplasm] | several | - | - | -
glycine betaine diffusion extracellular to periplasm | glycine betaine [extracellular] <=> glycine betaine [periplasm] | several | - | - | -
Glycine betaine transport via ABC system, periplasmatic | ATP [cytoplasm] + glycine betaine [periplasm] + H2O [cytoplasm] => ADP [cytoplasm] + glycine betaine [cytoplasm] + H+ [cytoplasm] + phosphate [cytoplasm] | several | - | - | -
Glycerol 3-phosphate diffusion extracellular to periplasm | Glycerol 3-phosphate [extracellular] <=> Glycerol 3-phosphate [periplasm] | several | - | - | -
glycerol-3-phosphate transport in via proton symport irreversible, periplasmatic | Glycerol 3-phosphate [periplasm] + H+ [periplasm] => Glycerol 3-phosphate [cytoplasm] + H+ [cytoplasm] | several | - | - | -
Gly-Cys diffusion extracellular to periplasm | Gly-Cys [extracellular] <=> Gly-Cys [periplasm] | several | - | - | -
Gly-Cys ABC transporter, periplasmatic | ATP [cytoplasm] + Gly-Cys [periplasm] + H2O [cytoplasm] => ADP [cytoplasm] + Gly-Cys [cytoplasm] + H+ [cytoplasm] + phosphate [cytoplasm] | several | - | - | -
Glycerol diffusion extracellular to periplasm | Glycerol [extracellular] <=> Glycerol [periplasm] | several | - | - | -
Glycerol Transport via Channel, periplasmatic | Glycerol [cytoplasm] <=> Glycerol [periplasm] | several | - | - | -
Glycyl-L-glutamine diffusion extracellular to periplasm | Glycyl-L-glutamine [extracellular] <=> Glycyl-L-glutamine [periplasm] | several | - | - | -
Glycyl-L-glutamine transport via ABC system, periplasmatic | ATP [cytoplasm] + Glycyl-L-glutamine [periplasm] + H2O [cytoplasm] => ADP [cytoplasm] + Glycyl-L-glutamine [cytoplasm] + H+ [cytoplasm] + phosphate [cytoplasm] | several | - | - | -
Glycyl-L-glutamate diffusion extracellular to periplasm | Glycyl-L-glutamate [extracellular] <=> Glycyl-L-glutamate [periplasm] | several | - | - | -
Glycyl-L-glutamate transport via ABC system, periplasmatic | ATP [cytoplasm] + Glycyl-L-glutamate [periplasm] + H2O [cytoplasm] => ADP [cytoplasm] + Glycyl-L-glutamate [cytoplasm] + H+ [cytoplasm] + phosphate [cytoplasm] | several | - | - | -
Glycylleucine diffusion extracellular to periplasm | Glycylleucine [extracellular] <=> Glycylleucine [periplasm] | several | - | - | -
Transport of Glycylleucine by the Apical Pept1 Amino Acid Transporters, periplasmatic | Glycylleucine [periplasm] + H+ [periplasm] => Glycylleucine [cytoplasm] + H+ [cytoplasm] | several | - | - | -
Glycyl-L-methionine diffusion extracellular to periplasm | Glycyl-L-methionine [extracellular] <=> Glycyl-L-methionine [periplasm] | several | - | - | -
Glycyl-L-methionine transport via ABC system, periplasmatic | ATP [cytoplasm] + Glycyl-L-methionine [periplasm] + H2O [cytoplasm] => ADP [cytoplasm] + Glycyl-L-methionine [cytoplasm] + H+ [cytoplasm] + phosphate [cytoplasm] | several | - | - | -
Glycylphenylalanine diffusion extracellular to periplasm | Glycylphenylalanine [extracellular] <=> Glycylphenylalanine [periplasm] | several | - | - | -

Subsystem: Transport, periplasmatic